# Cardiolipin Biosynthesis CL(i-12:0/14:0/a-17:0/i-21:0) (SMP0310157, PW315814)

Organism: Mus musculus
Category: Metabolite Pathway / Metabolic
Propagated by homology from PW232849

## Reactions among these elements
1. Dihydroxyacetone phosphate + NADH => Glycerol 3-phosphate + NAD; enzyme: Glycerol-3-phosphate dehydrogenase [NAD(+)], cytoplasmic (Gpd1)
2. Isododecanoyl-CoA + Glycerol 3-phosphate => Coenzyme A + LysoPA(i-12:0/0:0); enzyme: Glycerol-3-phosphate acyltransferase

## Proteins
Glycerol-3-phosphate dehydrogenase [NAD(+)], cytoplasmic (Gpd1, P13707); Glycerol-3-phosphate dehydrogenase [NAD(+)], cytoplasmic (Gpd1, Q5DTS5); 1-Acyl-sn-glycerol-3-phosphate acyltransferase epsilon (Agpat5, Q9D1E8); 1-acyl-sn-glycerol-3-phosphate acyltransferase epsilon (Agpat5, Q8CGN6); Phosphatidate cytidylyltransferase 2 (Cds2, Q99L43); Phosphatidate cytidylyltransferase 2 (Cds2, Q6NSU1); CDP-diacylglycerol--glycerol-3-phosphate 3-phosphatidyltransferase, mitochondrial (Pgs1, Q8BHF7); CDP-diacylglycerol--glycerol-3-phosphate 3-phosphatidyltransferase, mitochondrial (Pgs1, Q8R4R7); Phosphatidylglycerophosphatase and protein-tyrosine phosphatase 1 (Ptpmt1, Q66GT5); Phosphatidylglycerophosphatase and protein-tyrosine phosphatase 1 (Ptpmt1, Q9D622); Glycerol-3-phosphate acyltransferase; Cardiolipin synthase

## Genes in the diagram
Gpam, Crls1

## Metabolites
CDP-DG(a-17:0/i-21:0); Coenzyme A; Cytidine monophosphate; Cytidine triphosphate; Dihydroxyacetone phosphate; Glycerol 3-phosphate; Hydrogen Ion; Isododecanoyl-CoA; LysoPA(i-12:0/0:0); NAD; NADH; PG(16:0/16:0); Phosphate; Pyrophosphate; Tetradecanoyl-CoA ; Water

## Summary
Cardiolipin (CL) is an important component of the inner mitochondrial membrane where it constitutes about 20% of the total lipid composition. It is essential for the optimal function of numerous enzymes that are involved in mitochondrial energy metabolism (Wikipedia). Cardiolipin biosynthesis occurs mainly in the mitochondria, but there also exists an alternative synthesis route for CDP-diacylglycerol that takes place in the endoplasmic reticulum. This second route may supplement this pathway. All membrane-localized enzymes are coloured dark green in the image. First, dihydroxyacetone phosphate (or glycerone phosphate) from glycolysis is used by the cytosolic enzyme glycerol-3-phosphate dehydrogenase [NAD(+)] to synthesize sn-glycerol 3-phosphate. Second, the mitochondrial outer membrane enzyme glycerol-3-phosphate acyltransferase esterifies an acyl-group to the sn-1 position of sn-glycerol 3-phosphate to form 1-acyl-sn-glycerol 3-phosphate (lysophosphatidic acid or LPA). Third, the enzyme 1-acyl-sn-glycerol-3-phosphate acyltransferase converts LPA into phosphatidic acid (PA or 1,2-diacyl-sn-glycerol 3-phosphate) by esterifying an acyl-group to the sn-2 position of the glycerol backbone. PA is then transferred to the inner mitochondrial membrane to continue cardiolipin synthesis. Fourth, magnesium-dependent phosphatidate cytidylyltransferase catalyzes the conversion of PA into CDP-diacylglycerol. Fifth, CDP-diacylglycerol--glycerol-3-phosphate 3-phosphatidyltransferase synthesizes phosphatidylglycerophosphate (PGP). Sixth, phosphatidylglycerophosphatase and protein-tyrosine phosphatase dephosphorylates PGP to form phosphatidylglycerol (PG). Last, cardiolipin synthase catalyzes the synthesis of cardiolipin by transferring a phosphatidyl group from a second CDP-diacylglycerol to PG. It requires a divalent metal cation cofactor.

## References
PMID 3027100, PMID 3755721, PMID 3015943, PMID 1721057, PMID 16682971, PMID 16141072